One subsystem of GCF_001423465 (apachecolab/GEM-Generation-Pipeline), a genome-scale metabolic model of an organism or community that the file does not name: 9 reactions and 19 genes.
The model file names no subsystems; reactions are grouped by the subsystem or pathway that their identifiers have in BiGG, VMH, KEGG or MetaCyc, so a group may be only a fragment of its pathway.

1. Alanine glyoxylate aminotransferase  irreversible, EC 2.6.1.44
   L-Alanine + Glyoxylate <=> Glycine + Pyruvate  (cytosol)
   Genes: WP_056842736.1
   Rhea 24248, 24249; KEGG R00369; MetaNetX MNXR95618

2. Glycine hydroxymethyltransferase, reversible, EC 2.1.2.1
   L-Serine + 5,6,7,8-Tetrahydrofolate <=> Glycine + H2O + 5,10-Methylenetetrahydrofolate  (cytosol)
   Genes: WP_043192788.1 or WP_049861775.1
   Rhea 15481, 15482; KEGG R00945; MetaNetX MNXR100142

3. Glycine C-acetyltransferase, EC 2.3.1.29, 2.3.1.37
   Acetyl-CoA + Glycine <=> L-2-Amino-3-oxobutanoate + CoA  (cytosol)
   Genes: WP_056843886.1
   Rhea 20736, 20737; KEGG R00371; MetaNetX MNXR100313

4. Phosphoglycerate dehydrogenase, EC 1.1.1.95
   3-Phospho-D-glycerate + NAD+ => 3-Phosphohydroxypyruvate + H+ + NADH  (cytosol)
   Genes: WP_049860260.1 or WP_056843074.1 or WP_056844926.1
   Rhea 12641, 12642; KEGG R01513; MetaNetX MNXR102527

5. Phosphoserine transaminase, EC 2.6.1.52
   3-Phosphohydroxypyruvate + L-Glutamate => 2-Oxoglutarate + O-Phospho-L-serine  (cytosol)
   Genes: WP_056843464.1
   Rhea 14329, 14330; KEGG R04173; MetaNetX MNXR103225

6. Phosphoserine phosphatase (L-serine), EC 3.1.3.3
   H2O + O-Phospho-L-serine => Phosphate + L-Serine  (cytosol)
   Genes: WP_056844556.1 or WP_056844692.1 or WP_177331283.1
   Rhea 21208, 21209; KEGG R00582; MetaNetX MNXR103260

7. L-serine dehydrogenase, EC 1.1.1.276
   NADP+ + L-Serine <=> 2-Aminomalonate semialdehyde + H+ + NADPH  (cytosol)
   Genes: WP_049862013.1 or WP_056843017.1
   Rhea 21596, 21597; KEGG R06126; MetaNetX MNXR101242

8. L-serine deaminase, EC 4.3.1.15, 4.3.1.17, 4.3.1.19
   L-Serine => Ammonium + Pyruvate  (cytosol)
   Genes: WP_056844313.1
   Rhea 19169, 19170; KEGG R00220, R00223; MetaNetX MNXR104339

9. Sarcosine oxidase, EC 1.5.3.1
   H2O + O2 + Sarcosine => Formaldehyde + Glycine + Hydrogen peroxide  (cytosol)
   Genes: WP_056842745.1 or (WP_043191317.1 and WP_049861776.1 and WP_056844421.1 and WP_056844422.1)
   Rhea 13313, 13314; KEGG R00610; MetaNetX MNXR104272

Genes: WP_056842736.1, WP_043192788.1, WP_049861775.1, WP_056843886.1, WP_049862013.1, WP_056843017.1, WP_049860260.1, WP_056843074.1, WP_056844926.1, WP_056843464.1, WP_056844556.1, WP_056844692.1, WP_177331283.1, WP_056842745.1, WP_043191317.1, WP_049861776.1, WP_056844421.1, WP_056844422.1, WP_056844313.1

Subsystem: Glycine and Serine Metabolism